One subsystem of AGORA2 Blautia nov ERR2230110, a genome-scale metabolic model of Blautia nov ERR2230110, version 2.01: 6 reactions and 5 genes.

1. L-arabinitol:NADP oxidoreductase, EC 1.1.1.21
   L-arabinitol + NADP+ ⇌ L-arabinose + H+ + NADPH  (cytosol)
   Genes: ERR2230110.contigs.RAST.CDS.1981
   MetaNetX MNXR757

2. L-arabinose isomerase, EC 5.3.1.4
   L-arabinose ⇌ L-Ribulose  (cytosol)
   Genes: ERR2230110.contigs.RAST.CDS.754
   MetaNetX MNXR5440

3. Lacaldehyde reductase (R-propane-1,2-diol forming), NADPH, EC 1.1.1.21
   H+ + (R)-lactaldehyde + NADPH ⇌ (R)-propane-1,2-diol + NADP+  (cytosol)
   Genes: ERR2230110.contigs.RAST.CDS.2291
   MetaNetX MNXR15079

4. L-ribulose-phosphate 4-epimerase, EC 5.1.3.4
   L-Ribulose 5-phosphate ⇌ D-xylulose 5-phosphate(2-)  (cytosol)
   Genes: ERR2230110.contigs.RAST.CDS.756
   MetaNetX MNXR4588

5. Rhamnulokinase, EC 2.7.1.5
   ATP + L-xylulose ⇌ ADP + H+ + L-Xylulose 1-phosphate  (cytosol)
   Genes: ERR2230110.contigs.RAST.CDS.2244
   MetaNetX MNXR73818

6. UDPglucoseNAD+ oxidoreductase, EC 1.1.1.22
   H2O + 2 NAD+ + UDPglucose ⇌ 3 H+ + 2 NADH + UDP-D-glucuronate  (cytosol)
   MetaNetX MNXR70030

Genes: ERR2230110.contigs.RAST.CDS.1981, ERR2230110.contigs.RAST.CDS.754, ERR2230110.contigs.RAST.CDS.2291, ERR2230110.contigs.RAST.CDS.756, ERR2230110.contigs.RAST.CDS.2244

Subsystem: Pentose and glucuronate interconversions